# Nucleotide excision repair - Zymomonas mobilis subsp. mobilis NCIMB 11163
KEGG pathway zmn03420
Organism: Zymomonas mobilis subsp. mobilis NCIMB 11163 (Prokaryotes > Bacteria > Alphaproteobacteria > Zymomonas)
Genes are placed on KEGG's reference pathway by orthology. The organism may not use every step.
Class: Genetic Information Processing > Replication and repair

## Genes
* Za10_0875: DNA ligase, NAD-dependent [K01972; EC 6.5.1.2]
* Za10_0987: DNA polymerase I [K02335; EC 2.7.7.7]
* Za10_0680: UvrD/REP helicase [K03657; EC 5.6.2.4]
* Za10_1623: excinuclease ABC, A subunit [K03701]
* Za10_0877: excinuclease ABC, B subunit [K03702]
* Za10_0594: excinuclease ABC, C subunit [K03703]
* Za10_1571: transcription-repair coupling factor [K03723; EC 5.6.2.4]
